Other Amino Acid Metabolism in an organism or community that the file does not name
Subsystem of CHCC5614 (Chrats-Melkonian/mi_cheese), a genome-scale metabolic model of an organism or community that the file does not name. It holds 3 reactions and 2 genes.
The model file names no subsystems; reactions are grouped by the subsystem or pathway that their identifiers have in BiGG, VMH, KEGG or MetaCyc, so a group may be only a fragment of its pathway.

1. Choline dehydrogenase (CHOLD), EC 1.1.1.1
   Choline + NAD+ → Betaine aldehyde + H+ + NADH  (cytosol)
   Genes: CHCC5614_ID_2_10

2. D amino acid oxidase (DALAOX), EC 1.4.3.3
   D-Alanine + H2O + O2 → Hydrogen peroxide + Ammonium + Pyruvate  (cytosol)
   Genes: CHCC5614_ID_19_38

3. NH4OH dissociation (NH4OHDs)
   H+ + Ammonium hydroxide ⇌ H2O + Ammonium  (cytosol)

Genes: CHCC5614_ID_2_10, CHCC5614_ID_19_38